One subsystem of Model Exported from COBRA Toolbox (emilpaulitz/PCM), a genome-scale metabolic model of Arabidopsis thaliana: 4 reactions and 2 genes.

1. 2-methyl-4-amino-5-hydroxymethylpyrimidine-diphosphate:2-(2-carboxy-4-methylthiazol-5-yl)ethyl phosphate 2-methyl-4-aminopyrimidine-5-methenyltransferase, EC 2.5.1.3
   4-Amino-5-hydroxymethyl-2-methylpyrimidine diphosphate + 2-(2-Carboxy-4-methylthiazol-5-yl)ethyl phosphate ⇌ CO2, carbon dioxide + Diphosphate, Pyrophosphate + H+, proton + Thiamin monophosphate  (chloroplast)
   Genes: TH1

2. 2-methyl-4-amino-5-hydroxymethylpyrimidine-diphosphate:4-methyl-5-(2-phosphoethyl)-thiazole 2-methyl-4-aminopyridine-5-methenyltransferase, EC 2.5.1.3
   H+, proton + 4-Amino-5-hydroxymethyl-2-methylpyrimidine diphosphate + 4-Methyl-5-(2-phosphooxyethyl)thiazole → Diphosphate, Pyrophosphate + Thiamin monophosphate  (chloroplast)
   Genes: TH1
   Note: Imported from aragem model, gpr from Uniprot

3. thiamin monophosphate phosphohydrolase, EC 3.1.3.1, 3.1.3.100, 3.1.3.2
   H2O, water + Thiamin monophosphate → Orthophosphate + Thiamine  (chloroplast)
   Note: Imported from aragem model, gpr from Uniprot

4. ATP:thiamine diphosphotransferase, EC 2.7.6.2
   Adenosine 5-triphosphate + Thiamine → Adenosine 5-monophosphate + ThPP, Thiamine pyrophosphate + H+, proton  (chloroplast)
   Genes: GRMZM2G031461_T01.CDS
   Note: Evidence and GPR from Uniprot or BRENDA

Subsystem: MetaCyc:thiamine diphosphate biosynthesis IV (eukaryotes)